Cardiolipin Biosynthesis CL(18:2(9Z,12Z)/16:0/18:0/20:5(5Z,8Z,11Z,14Z,17Z)) (PW300149)

Organism: Mus musculus
Category: Metabolic
Propagated by homology from PW218569

Description:
Cardiolipin (CL) is an important component of the inner mitochondrial membrane where it constitutes about 20% of the total lipid composition. It is essential for the optimal function of numerous enzymes that are involved in mitochondrial energy metabolism (Wikipedia). Cardiolipin biosynthesis occurs mainly in the mitochondria, but there also exists an alternative synthesis route for CDP-diacylglycerol that takes place in the endoplasmic reticulum. This second route may supplement this pathway. All membrane-localized enzymes are coloured dark green in the image. First, dihydroxyacetone phosphate (or glycerone phosphate) from glycolysis is used by the cytosolic enzyme glycerol-3-phosphate dehydrogenase [NAD(+)] to synthesize sn-glycerol 3-phosphate. Second, the mitochondrial outer membrane enzyme glycerol-3-phosphate acyltransferase esterifies an acyl-group to the sn-1 position of sn-glycerol 3-phosphate to form 1-acyl-sn-glycerol 3-phosphate (lysophosphatidic acid or LPA). Third, the enzyme 1-acyl-sn-glycerol-3-phosphate acyltransferase converts LPA into phosphatidic acid (PA or 1,2-diacyl-sn-glycerol 3-phosphate) by esterifying an acyl-group to the sn-2 position of the glycerol backbone. PA is then transferred to the inner mitochondrial membrane to continue cardiolipin synthesis. Fourth, magnesium-dependent phosphatidate cytidylyltransferase catalyzes the conversion of PA into CDP-diacylglycerol. Fifth, CDP-diacylglycerol--glycerol-3-phosphate 3-phosphatidyltransferase synthesizes phosphatidylglycerophosphate (PGP). Sixth, phosphatidylglycerophosphatase and protein-tyrosine phosphatase dephosphorylates PGP to form phosphatidylglycerol (PG). Last, cardiolipin synthase catalyzes the synthesis of cardiolipin by transferring a phosphatidyl group from a second CDP-diacylglycerol to PG. It requires a divalent metal cation cofactor.

Proteins:
Glycerol-3-phosphate dehydrogenase [NAD(+)], cytoplasmic (Gpd1, P13707); Glycerol-3-phosphate dehydrogenase [NAD(+)], cytoplasmic (Gpd1, Q5DTS5); 1-Acyl-sn-glycerol-3-phosphate acyltransferase epsilon (Agpat5, Q9D1E8); 1-acyl-sn-glycerol-3-phosphate acyltransferase epsilon (Agpat5, Q8CGN6); Phosphatidate cytidylyltransferase 2 (Cds2, Q99L43); Phosphatidate cytidylyltransferase 2 (Cds2, Q6NSU1); CDP-diacylglycerol--glycerol-3-phosphate 3-phosphatidyltransferase, mitochondrial (Pgs1, Q8BHF7); CDP-diacylglycerol--glycerol-3-phosphate 3-phosphatidyltransferase, mitochondrial (Pgs1, Q8R4R7); Phosphatidylglycerophosphatase and protein-tyrosine phosphatase 1 (Ptpmt1, Q66GT5); Phosphatidylglycerophosphatase and protein-tyrosine phosphatase 1 (Ptpmt1, Q9D622); Glycerol-3-phosphate acyltransferase; Cardiolipin synthase

Genes in the diagram:
Gpam, Crls1

Metabolites:
CDP-DG(18:0/20:5(5Z,8Z,11Z,14Z,17Z)); CDP-DG(18:2(9Z,12Z)/16:0); Coenzyme A; Cytidine monophosphate; Cytidine triphosphate; Dihydroxyacetone phosphate; Glycerol 3-phosphate; Hydrogen Ion; Linoleoyl-CoA; LysoPA(18:2(9Z,12Z)/0:0); NAD; NADH; PA(18:2(9Z,12Z)/16:0); PG(16:0/16:0); PGP(18:2(9Z,12Z)/16:0); Phosphate; Pyrophosphate; Water

Reactions among these elements:
1. Cytidine triphosphate + PA(18:2(9Z,12Z)/16:0) => Pyrophosphate + CDP-DG(18:2(9Z,12Z)/16:0); catalyst: Phosphatidate cytidylyltransferase 2 (Cds2)
2. Dihydroxyacetone phosphate + NADH => Glycerol 3-phosphate + NAD; catalyst: Glycerol-3-phosphate dehydrogenase [NAD(+)], cytoplasmic (Gpd1)
3. CDP-DG(18:2(9Z,12Z)/16:0) + Glycerol 3-phosphate => PGP(18:2(9Z,12Z)/16:0) + Cytidine monophosphate; catalyst: CDP-diacylglycerol--glycerol-3-phosphate 3-phosphatidyltransferase, mitochondrial (Pgs1)
4. Linoleoyl-CoA + Glycerol 3-phosphate => Coenzyme A + LysoPA(18:2(9Z,12Z)/0:0); catalyst: Glycerol-3-phosphate acyltransferase (Gpam), glycerol-3-phosphate acyltransferase